# Phenylalanine metabolism - Alpha proteobacterium HIMB59
KEGG pathway apc00360
Organism: Alpha proteobacterium HIMB59 (Prokaryotes > Bacteria > Alphaproteobacteria > unclassified Pelagibacteraceae)
The steps and any description are KEGG's general ones. This genome's genes are matched to them by orthology.
Class: Metabolism > Amino acid metabolism

[Reactions]
- Phenylpyruvate <=> L-Phenylalanine. L-Phenylalanine + 2-Oxoglutarate <=> Phenylpyruvate + L-Glutamate (R00694, EC 2.6.1.1, 2.6.1.9). Catalysed by aspartate aminotransferase: HIMB59_00008190, HIMB59_00011250; histidinol-phosphate aminotransferase: HIMB59_00007160.
- D-Phenylalanine <=> Phenylpyruvate. D-Phenylalanine + 2-Oxoglutarate <=> Phenylpyruvate + D-Glutamate (R01582, EC 2.6.1.21). Catalysed by D-alanine transaminase: HIMB59_00011690.
- L-Phenylalanine => 2-Phenylacetamide. L-Phenylalanine + Oxygen <=> 2-Phenylacetamide + CO2 (R00698, EC 1.11.1.21). Catalysed by catalase-peroxidase: HIMB59_00001760.
